One subsystem of Alcanivorax-pacificus (paromita98/RECONSTRUCTION-OF-GENOME-SCALE-METABOLIC-MODEL), a genome-scale metabolic model of Isoalcanivorax pacificus: 26 reactions and 1 gene.

reaction | equation | compartment | EC | gene rule | PMID
Glycerol:NAD+ oxidoreductase | NAD + Glycerol <=> H+ + NADH + D-Glyceraldehyde | cytosol | 1.1.1.1 | - | -
Glycerol:NADP+ oxidoreductase | NADP + Glycerol <=> H+ + NADPH + D-Glyceraldehyde | cytosol | 1.1.1.2 | NZ_CP004387_1_2061298_2062341 | -
Xylitol:NADP+ oxidoreductase | NADP + Xylitol <=> H+ + NADPH + Xylose | cytosol | 1.1.1.21, 1.1.1.139 | - | -
L-Arabitol:NAD+ 1-oxidoreductase | NAD + L-Lyxitol <=> H+ + NADH + L-Arabinose | cytosol | 1.1.1.21, 1.1.1.139 | - | -
L-Arabitol:NADP+ 1-oxidoreductase | NADP + L-Lyxitol <=> H+ + NADPH + L-Arabinose | cytosol | 1.1.1.21, 1.1.1.139 | - | -
D-Glucitol:NADP+ 1-oxidoreductase | NADP + Sorbitol <=> H+ + NADPH + D-Glucose | cytosol | 1.1.1.21, 1.1.1.139 | - | -
Propane-1,2-diol:NAD+ 1-oxidoreductase | NADP + 1,2-Propanediol <=> H+ + NADPH + Lactaldehyde | cytosol | 1.1.1.55 | NZ_CP004387_1_2061298_2062341 | -
Lactaldehyde:NAD+ 1-oxidoreductase | NAD + Lactaldehyde <=> H+ + NADH + 2-Oxopropanal | cytosol | 1.1.1.21, 1.1.1.139 | - | -
(R)-Lactaldehyde:NAD+ oxidoreductase | NAD + D-Lactaldehyde <=> H+ + NADH + 2-Oxopropanal | cytosol | 1.1.1.78 | - | -
Lactaldehyde:NAD+ 1-oxidoreductase | NAD + L-Lactaldehyde <=> H+ + NADH + 2-Oxopropanal | cytosol | 1.1.1.21, 1.1.1.139 | - | -
Alditol:NAD+ 1-oxidoreductase | NAD + Alditol <=> H+ + NADH + Aldose | cytosol | 1.1.1.21, 1.1.1.139 | - | -
Alditol:NADP+ 1-oxidoreductase | NADP + Alditol <=> H+ + NADPH + Aldose | cytosol | 1.1.1.21, 1.1.1.139 | - | -
galactitol:NAD+ 1-oxidoreductase | H+ + NADH + Galactose <=> NAD + Dulcose | cytosol | 1.1.1.21, 1.1.1.139 | - | -
galactitol:NADP+ 1-oxidoreductase | H+ + NADPH + Galactose <=> NADP + Dulcose | cytosol | 1.1.1.21, 1.1.1.139 | - | -
galactitol:NAD+ 1-oxidoreductase | H+ + NADH + beta D-Galactose <=> NAD + Dulcose | cytosol | 1.1.1.21, 1.1.1.139 | - | -
galactitol:NAD+ 1-oxidoreductase | H+ + NADH + alpha-D-Galactose <=> NAD + Dulcose | cytosol | 1.1.1.21, 1.1.1.139 | - | -
galactitol:NADP+ 1-oxidoreductase | H+ + NADPH + beta D-Galactose <=> NADP + Dulcose | cytosol | 1.1.1.21, 1.1.1.139 | - | -
galactitol:NADP+ 1-oxidoreductase | H+ + NADPH + alpha-D-Galactose <=> NADP + Dulcose | cytosol | 1.1.1.21, 1.1.1.139 | - | -
xylitol:NADP+ oxidoreductase | NADP + Xylitol <=> H+ + NADPH + alpha-D-Xylose | cytosol | 1.1.1.21, 1.1.1.139 | - | -
xylitol:NADP+ oxidoreductase | NADP + Xylitol <=> H+ + NADPH + beta-D-Xylose | cytosol | 1.1.1.21, 1.1.1.139 | - | -
L-Arabitol:NAD+ 1-oxidoreductase | NAD + L-Lyxitol <=> H+ + NADH + beta-L-Arabinose | cytosol | 1.1.1.21, 1.1.1.139 | - | -
L-Arabitol:NADP+ 1-oxidoreductase | NADP + L-Lyxitol <=> H+ + NADPH + beta-L-Arabinose | cytosol | 1.1.1.21, 1.1.1.139 | - | -
L-Arabitol:NAD+ 1-oxidoreductase | NAD + L-Lyxitol <=> H+ + NADH + alpha-L-Arabinose | cytosol | 1.1.1.21, 1.1.1.139 | - | -
L-Arabitol:NADP+ 1-oxidoreductase | NADP + L-Lyxitol <=> H+ + NADPH + alpha-L-Arabinose | cytosol | 1.1.1.21, 1.1.1.139 | - | -
Propane-1,2-diol:NAD+ 1-oxidoreductase | NADP + (2S)-propane-1,2-diol <=> H+ + NADPH + L-Lactaldehyde | cytosol | 1.1.1.55 | NZ_CP004387_1_2061298_2062341 | -
Propane-1,2-diol:NAD+ 1-oxidoreductase | NADP + (R)-1,2-Propanediol <=> H+ + NADPH + D-Lactaldehyde | cytosol | 1.1.1.21, 1.1.1.139 | - | -

Subsystem: methylglyoxal degradation III